A KEGG organism pathway
Organism: Pseudomonas cremoricolorata (Prokaryotes > Bacteria > other Gammaproteobacteria > Pseudomonas)
The steps and any description are KEGG's general ones. This genome's genes are matched to them by orthology.
Only part of this genome's gene assignments is listed here. (part 1 of 9)

[Reaction sequence 1]
Step 1: Acetyl-[acyl-carrier protein] + Malonyl-[acyl-carrier protein] <=> Acetoacetyl-[acp]. Acetyl-[acyl-carrier protein] + Malonyl-[acyl-carrier protein] <=> Acetoacetyl-[acp] + CO2 + Acyl-carrier protein (R04355, EC 2.3.1.179, 2.3.1.41). Catalysed by 3-oxoacyl-[acyl-carrier-protein] synthase I: LK03_07160, LK03_14125; 3-oxoacyl-[acyl-carrier-protein] synthase II: LK03_07145, LK03_20905.
Step 2: Acetoacetyl-[acp] <=> (3R)-3-Hydroxybutanoyl-[acyl-carrier protein]. (3R)-3-Hydroxybutanoyl-[acyl-carrier protein] + NADP+ <=> Acetoacetyl-[acp] + NADPH + H+ (R04533, EC 1.1.1.100). Catalysed by 3-oxoacyl-[acyl-carrier protein] reductase: fabG (LK03_07150), fabG (LK03_08660), LK03_10650, LK03_10655, LK03_13955, LK03_16040, fabG (LK03_20915).
Step 3: (3R)-3-Hydroxybutanoyl-[acyl-carrier protein] <=> But-2-enoyl-[acyl-carrier protein]. (3R)-3-Hydroxybutanoyl-[acyl-carrier protein] <=> But-2-enoyl-[acyl-carrier protein] + H2O (R04428, EC 4.2.1.59). Catalysed by 3-hydroxyacyl-[acyl-carrier protein] dehydratase / trans-2-decenoyl-[acyl-carrier protein] isomerase: LK03_14130; 3-hydroxyacyl-[acyl-carrier-protein] dehydratase: LK03_10985.
Step 4: But-2-enoyl-[acyl-carrier protein] <=> Butyryl-[acp]. Butyryl-[acp] + NAD+ <=> But-2-enoyl-[acyl-carrier protein] + NADH + H+ (R04429, EC 1.3.1.9). Catalysed by enoyl-[acyl-carrier protein] reductase / trans-2-enoyl-CoA reductase (NAD+): LK03_09685.
Step 5: Butyryl-[acp] + Malonyl-[acyl-carrier protein] <=> 3-Oxohexanoyl-[acp]. Butyryl-[acp] + Malonyl-[acyl-carrier protein] <=> 3-Oxohexanoyl-[acp] + CO2 + Acyl-carrier protein (R04952, EC 2.3.1.179, 2.3.1.41). Catalysed by 3-oxoacyl-[acyl-carrier-protein] synthase I: LK03_07160, LK03_14125; 3-oxoacyl-[acyl-carrier-protein] synthase II: LK03_07145, LK03_20905.
Step 6: 3-Oxohexanoyl-[acp] <=> (3R)-3-Hydroxyhexanoyl-[acyl-carrier protein]. (3R)-3-Hydroxyhexanoyl-[acyl-carrier protein] + NADP+ <=> 3-Oxohexanoyl-[acp] + NADPH + H+ (R04953, EC 1.1.1.100). Catalysed by 3-oxoacyl-[acyl-carrier protein] reductase: fabG, LK03_10650, LK03_10655, LK03_13955, LK03_16040.
Step 7: (3R)-3-Hydroxyhexanoyl-[acyl-carrier protein] <=> trans-Hex-2-enoyl-[acp]. (3R)-3-Hydroxyhexanoyl-[acyl-carrier protein] <=> trans-Hex-2-enoyl-[acp] + H2O (R04954, EC 4.2.1.59). Catalysed by 3-hydroxyacyl-[acyl-carrier protein] dehydratase / trans-2-decenoyl-[acyl-carrier protein] isomerase: LK03_14130; 3-hydroxyacyl-[acyl-carrier-protein] dehydratase: LK03_10985.
Step 8: trans-Hex-2-enoyl-[acp] <=> Hexanoyl-[acp]. Hexanoyl-[acp] + NAD+ <=> trans-Hex-2-enoyl-[acp] + NADH + H+ (R04955, EC 1.3.1.9). Catalysed by enoyl-[acyl-carrier protein] reductase / trans-2-enoyl-CoA reductase (NAD+): LK03_09685.
Step 9: Hexanoyl-[acp] + Malonyl-[acyl-carrier protein] <=> 3-Oxooctanoyl-[acp]. Hexanoyl-[acp] + Malonyl-[acyl-carrier protein] <=> 3-Oxooctanoyl-[acp] + CO2 + Acyl-carrier protein (R04957, EC 2.3.1.179, 2.3.1.41). Catalysed by 3-oxoacyl-[acyl-carrier-protein] synthase I: LK03_07160, LK03_14125; 3-oxoacyl-[acyl-carrier-protein] synthase II: LK03_07145, LK03_20905.
Step 10: 3-Oxooctanoyl-[acp] <=> (3R)-3-Hydroxyoctanoyl-[acyl-carrier protein]. (3R)-3-Hydroxyoctanoyl-[acyl-carrier protein] + NADP+ <=> 3-Oxooctanoyl-[acp] + NADPH + H+ (R04536, EC 1.1.1.100). Catalysed by 3-oxoacyl-[acyl-carrier protein] reductase: fabG, LK03_10650, LK03_10655, LK03_13955, LK03_16040.
Step 11: (3R)-3-Hydroxyoctanoyl-[acyl-carrier protein] <=> trans-Oct-2-enoyl-[acp]. (3R)-3-Hydroxyoctanoyl-[acyl-carrier protein] <=> trans-Oct-2-enoyl-[acp] + H2O (R04537, EC 4.2.1.59). Catalysed by 3-hydroxyacyl-[acyl-carrier protein] dehydratase / trans-2-decenoyl-[acyl-carrier protein] isomerase: LK03_14130; 3-hydroxyacyl-[acyl-carrier-protein] dehydratase: LK03_10985.
Step 12: trans-Oct-2-enoyl-[acp] <=> Octanoyl-[acp]. Octanoyl-[acp] + NAD+ <=> trans-Oct-2-enoyl-[acp] + NADH + H+ (R04958, EC 1.3.1.9). Catalysed by enoyl-[acyl-carrier protein] reductase / trans-2-enoyl-CoA reductase (NAD+): LK03_09685.
Step 13: Octanoyl-[acp] + Malonyl-[acyl-carrier protein] <=> 3-Oxodecanoyl-[acp]. Octanoyl-[acp] + Malonyl-[acyl-carrier protein] <=> 3-Oxodecanoyl-[acp] + CO2 + Acyl-carrier protein (R04960, EC 2.3.1.179, 2.3.1.41). Catalysed by 3-oxoacyl-[acyl-carrier-protein] synthase I: LK03_07160, LK03_14125; 3-oxoacyl-[acyl-carrier-protein] synthase II: LK03_07145, LK03_20905.
Step 14: 3-Oxodecanoyl-[acp] <=> (3R)-3-Hydroxydecanoyl-[acyl-carrier protein]. (3R)-3-Hydroxydecanoyl-[acyl-carrier protein] + NADP+ <=> 3-Oxodecanoyl-[acp] + NADPH (R04534, EC 1.1.1.100). Catalysed by 3-oxoacyl-[acyl-carrier protein] reductase: fabG, LK03_10650, LK03_10655, LK03_13955, LK03_16040.
Step 15: (3R)-3-Hydroxydecanoyl-[acyl-carrier protein] <=> trans-Dec-2-enoyl-[acp]. (3R)-3-Hydroxydecanoyl-[acyl-carrier protein] <=> trans-Dec-2-enoyl-[acp] + H2O (R04535, EC 4.2.1.59). Catalysed by 3-hydroxyacyl-[acyl-carrier protein] dehydratase / trans-2-decenoyl-[acyl-carrier protein] isomerase: LK03_14130; 3-hydroxyacyl-[acyl-carrier-protein] dehydratase: LK03_10985.
Step 16: trans-Dec-2-enoyl-[acp] <=> Decanoyl-[acp]. Decanoyl-[acp] + NAD+ <=> trans-Dec-2-enoyl-[acp] + NADH + H+ (R04961, EC 1.3.1.9). Catalysed by enoyl-[acyl-carrier protein] reductase / trans-2-enoyl-CoA reductase (NAD+): LK03_09685.
Step 17: Decanoyl-[acp] + Malonyl-[acyl-carrier protein] <=> 3-Oxododecanoyl-[acp]. Decanoyl-[acp] + Malonyl-[acyl-carrier protein] <=> 3-Oxododecanoyl-[acp] + CO2 + Acyl-carrier protein (R04963, EC 2.3.1.179, 2.3.1.41). Catalysed by 3-oxoacyl-[acyl-carrier-protein] synthase I: LK03_07160, LK03_14125; 3-oxoacyl-[acyl-carrier-protein] synthase II: LK03_07145, LK03_20905.
Step 18: 3-Oxododecanoyl-[acp] <=> (3R)-3-Hydroxydodecanoyl-[acyl-carrier protein]. (3R)-3-Hydroxydodecanoyl-[acyl-carrier protein] + NADP+ <=> 3-Oxododecanoyl-[acp] + NADPH + H+ (R04964, EC 1.1.1.100). Catalysed by 3-oxoacyl-[acyl-carrier protein] reductase: fabG, LK03_10650, LK03_10655, LK03_13955, LK03_16040.
Step 19: (3R)-3-Hydroxydodecanoyl-[acyl-carrier protein] <=> trans-Dodec-2-enoyl-[acp]. (3R)-3-Hydroxydodecanoyl-[acyl-carrier protein] <=> trans-Dodec-2-enoyl-[acp] + H2O (R04965, EC 4.2.1.59). Catalysed by 3-hydroxyacyl-[acyl-carrier protein] dehydratase / trans-2-decenoyl-[acyl-carrier protein] isomerase: LK03_14130; 3-hydroxyacyl-[acyl-carrier-protein] dehydratase: LK03_10985.
Step 20: trans-Dodec-2-enoyl-[acp] <=> Dodecanoyl-[acyl-carrier protein]. Dodecanoyl-[acyl-carrier protein] + NAD+ <=> trans-Dodec-2-enoyl-[acp] + NADH + H+ (R04724, EC 1.3.1.9). Catalysed by enoyl-[acyl-carrier protein] reductase / trans-2-enoyl-CoA reductase (NAD+): LK03_09685.
Step 21: Dodecanoyl-[acyl-carrier protein] + Malonyl-[acyl-carrier protein] <=> 3-Oxotetradecanoyl-[acp]. Dodecanoyl-[acyl-carrier protein] + Malonyl-[acyl-carrier protein] <=> 3-Oxotetradecanoyl-[acp] + CO2 + Acyl-carrier protein (R04726, EC 2.3.1.179, 2.3.1.41). Catalysed by 3-oxoacyl-[acyl-carrier-protein] synthase I: LK03_07160, LK03_14125; 3-oxoacyl-[acyl-carrier-protein] synthase II: LK03_07145, LK03_20905.
Step 22: 3-Oxotetradecanoyl-[acp] <=> (3R)-3-Hydroxytetradecanoyl-[acyl-carrier protein]. (3R)-3-Hydroxytetradecanoyl-[acyl-carrier protein] + NADP+ <=> 3-Oxotetradecanoyl-[acp] + NADPH + H+ (R04566, EC 1.1.1.100). Catalysed by 3-oxoacyl-[acyl-carrier protein] reductase: fabG, LK03_10650, LK03_10655, LK03_13955, LK03_16040.
Step 23: (3R)-3-Hydroxytetradecanoyl-[acyl-carrier protein] <=> trans-Tetradec-2-enoyl-[acp]. (3R)-3-Hydroxytetradecanoyl-[acyl-carrier protein] <=> trans-Tetradec-2-enoyl-[acp] + H2O (R04568, EC 4.2.1.59). Catalysed by 3-hydroxyacyl-[acyl-carrier protein] dehydratase / trans-2-decenoyl-[acyl-carrier protein] isomerase: LK03_14130; 3-hydroxyacyl-[acyl-carrier-protein] dehydratase: LK03_10985.
Step 24: trans-Tetradec-2-enoyl-[acp] <=> Tetradecanoyl-[acp]. Tetradecanoyl-[acp] + NAD+ <=> trans-Tetradec-2-enoyl-[acp] + NADH + H+ (R04966, EC 1.3.1.9). Catalysed by enoyl-[acyl-carrier protein] reductase / trans-2-enoyl-CoA reductase (NAD+): LK03_09685.
Step 25: Tetradecanoyl-[acp] + Malonyl-[acyl-carrier protein] <=> 3-Oxohexadecanoyl-[acp]. Tetradecanoyl-[acp] + Malonyl-[acyl-carrier protein] <=> 3-Oxohexadecanoyl-[acp] + CO2 + Acyl-carrier protein (R04968, EC 2.3.1.179, 2.3.1.41). Catalysed by 3-oxoacyl-[acyl-carrier-protein] synthase I: LK03_07160, LK03_14125; 3-oxoacyl-[acyl-carrier-protein] synthase II: LK03_07145, LK03_20905.
Step 26: 3-Oxohexadecanoyl-[acp] <=> (3R)-3-Hydroxypalmitoyl-[acyl-carrier protein]. (3R)-3-Hydroxypalmitoyl-[acyl-carrier protein] + NADP+ <=> 3-Oxohexadecanoyl-[acp] + NADPH + H+ (R04543, EC 1.1.1.100). Catalysed by 3-oxoacyl-[acyl-carrier protein] reductase: fabG, LK03_10650, LK03_10655, LK03_13955, LK03_16040.
Step 27: (3R)-3-Hydroxypalmitoyl-[acyl-carrier protein] <=> trans-Hexadec-2-enoyl-[acp]. (3R)-3-Hydroxypalmitoyl-[acyl-carrier protein] <=> trans-Hexadec-2-enoyl-[acp] + H2O (R04544, EC 4.2.1.59). Catalysed by 3-hydroxyacyl-[acyl-carrier protein] dehydratase / trans-2-decenoyl-[acyl-carrier protein] isomerase: LK03_14130; 3-hydroxyacyl-[acyl-carrier-protein] dehydratase: LK03_10985.
Step 28: trans-Hexadec-2-enoyl-[acp] <=> Hexadecanoyl-[acp]. Hexadecanoyl-[acp] + NAD+ <=> trans-Hexadec-2-enoyl-[acp] + NADH + H+ (R04969, EC 1.3.1.9). Catalysed by enoyl-[acyl-carrier protein] reductase / trans-2-enoyl-CoA reductase (NAD+): LK03_09685.

[Reaction sequence 2 (genes listed for only part of it)]
Step 1: Palmitoyl-CoA <=> trans-Hexadec-2-enoyl-CoA. Palmitoyl-CoA + FAD <=> trans-Hexadec-2-enoyl-CoA + FADH2 (R01279, EC 1.3.8.7, 1.3.8.8, 1.3.99.-). Catalysed by acyl-CoA dehydrogenase: LK03_19155; long-chain-acyl-CoA dehydrogenase: LK03_05910; acyl-CoA dehydrogenase: fadE (LK03_21035).
Step 2: trans-Hexadec-2-enoyl-CoA <=> (S)-3-Hydroxyhexadecanoyl-CoA. (S)-3-Hydroxyhexadecanoyl-CoA <=> trans-Hexadec-2-enoyl-CoA + H2O (R04738, EC 4.2.1.17). Catalysed by enoyl-CoA hydratase: LK03_14345; 3-hydroxyacyl-CoA dehydrogenase / enoyl-CoA hydratase / 3-hydroxybutyryl-CoA epimerase / enoyl-CoA isomerase: fadB (LK03_19995).
Step 3: (S)-3-Hydroxyhexadecanoyl-CoA <=> 3-Oxopalmitoyl-CoA. (S)-3-Hydroxyhexadecanoyl-CoA + NAD+ <=> 3-Oxopalmitoyl-CoA + NADH + H+ (R04737, EC 1.1.1.35). Catalysed by 3-hydroxyacyl-CoA dehydrogenase / enoyl-CoA hydratase / 3-hydroxybutyryl-CoA epimerase / enoyl-CoA isomerase: fadB.
Step 4: 3-Oxopalmitoyl-CoA <=> Tetradecanoyl-CoA + Acetyl-CoA. Tetradecanoyl-CoA + Acetyl-CoA <=> CoA + 3-Oxopalmitoyl-CoA (R03991, EC 2.3.1.16). Catalysed by acetyl-CoA acyltransferase: fadA (LK03_19990).
Step 5: Tetradecanoyl-CoA <=> trans-Tetradec-2-enoyl-CoA. Tetradecanoyl-CoA + FAD <=> trans-Tetradec-2-enoyl-CoA + FADH2 (R03990, EC 1.3.8.7, 1.3.8.8, 1.3.99.-). Catalysed by acyl-CoA dehydrogenase: LK03_19155; long-chain-acyl-CoA dehydrogenase: LK03_05910; acyl-CoA dehydrogenase: fadE.
Step 6: trans-Tetradec-2-enoyl-CoA <=> (S)-3-Hydroxytetradecanoyl-CoA. (S)-3-Hydroxytetradecanoyl-CoA <=> trans-Tetradec-2-enoyl-CoA + H2O (R04740, EC 4.2.1.17). Catalysed by enoyl-CoA hydratase: LK03_14345; 3-hydroxyacyl-CoA dehydrogenase / enoyl-CoA hydratase / 3-hydroxybutyryl-CoA epimerase / enoyl-CoA isomerase: fadB.
Step 7: (S)-3-Hydroxytetradecanoyl-CoA <=> 3-Oxotetradecanoyl-CoA. (S)-3-Hydroxytetradecanoyl-CoA + NAD+ <=> 3-Oxotetradecanoyl-CoA + NADH (R04739, EC 1.1.1.35). Catalysed by 3-hydroxyacyl-CoA dehydrogenase / enoyl-CoA hydratase / 3-hydroxybutyryl-CoA epimerase / enoyl-CoA isomerase: fadB.
Step 8: 3-Oxotetradecanoyl-CoA <=> Lauroyl-CoA + Acetyl-CoA. Lauroyl-CoA + Acetyl-CoA <=> CoA + 3-Oxotetradecanoyl-CoA (R03858, EC 2.3.1.16). Catalysed by acetyl-CoA acyltransferase: fadA.
Step 9: Lauroyl-CoA <=> 2-trans-Dodecenoyl-CoA. Lauroyl-CoA + FAD <=> 2-trans-Dodecenoyl-CoA + FADH2 (R03857, EC 1.3.8.7, 1.3.8.8, 1.3.99.-). Catalysed by acyl-CoA dehydrogenase: LK03_19155; long-chain-acyl-CoA dehydrogenase: LK03_05910; acyl-CoA dehydrogenase: fadE.
Step 10: 2-trans-Dodecenoyl-CoA <=> (S)-3-Hydroxydodecanoyl-CoA. (S)-3-Hydroxydodecanoyl-CoA <=> 2-trans-Dodecenoyl-CoA + H2O (R04170, EC 4.2.1.17). Catalysed by enoyl-CoA hydratase: LK03_14345; 3-hydroxyacyl-CoA dehydrogenase / enoyl-CoA hydratase / 3-hydroxybutyryl-CoA epimerase / enoyl-CoA isomerase: fadB.
Step 11: (S)-3-Hydroxydodecanoyl-CoA <=> 3-Oxododecanoyl-CoA. (S)-3-Hydroxydodecanoyl-CoA + NAD+ <=> 3-Oxododecanoyl-CoA + NADH + H+ (R04741, EC 1.1.1.35). Catalysed by 3-hydroxyacyl-CoA dehydrogenase / enoyl-CoA hydratase / 3-hydroxybutyryl-CoA epimerase / enoyl-CoA isomerase: fadB.
Step 12: 3-Oxododecanoyl-CoA <=> Decanoyl-CoA + Acetyl-CoA. Decanoyl-CoA + Acetyl-CoA <=> CoA + 3-Oxododecanoyl-CoA (R04742, EC 2.3.1.16). Catalysed by acetyl-CoA acyltransferase: fadA.
Step 13: Decanoyl-CoA <=> trans-Dec-2-enoyl-CoA. Decanoyl-CoA + FAD <=> trans-Dec-2-enoyl-CoA + FADH2 (R04754, EC 1.3.8.7, 1.3.8.8, 1.3.99.-). Catalysed by acyl-CoA dehydrogenase: LK03_19155; long-chain-acyl-CoA dehydrogenase: LK03_05910; acyl-CoA dehydrogenase: fadE.
Step 14: trans-Dec-2-enoyl-CoA <=> (S)-Hydroxydecanoyl-CoA. (S)-Hydroxydecanoyl-CoA <=> trans-Dec-2-enoyl-CoA + H2O (R04744, EC 4.2.1.17). Catalysed by enoyl-CoA hydratase: LK03_14345; 3-hydroxyacyl-CoA dehydrogenase / enoyl-CoA hydratase / 3-hydroxybutyryl-CoA epimerase / enoyl-CoA isomerase: fadB.
Step 15: (S)-Hydroxydecanoyl-CoA <=> 3-Oxodecanoyl-CoA. Reaction R04743.
Step 16: 3-Oxodecanoyl-CoA <=> Octanoyl-CoA + Acetyl-CoA. Octanoyl-CoA + Acetyl-CoA <=> CoA + 3-Oxodecanoyl-CoA (R03778, EC 2.3.1.16). Catalysed by acetyl-CoA acyltransferase: fadA.
Step 17: Octanoyl-CoA <=> trans-Oct-2-enoyl-CoA. Octanoyl-CoA + FAD <=> trans-Oct-2-enoyl-CoA + FADH2 (R03777, EC 1.3.8.7, 1.3.8.8, 1.3.99.-). Catalysed by acyl-CoA dehydrogenase: LK03_19155; long-chain-acyl-CoA dehydrogenase: LK03_05910; acyl-CoA dehydrogenase: fadE.
Step 18: trans-Oct-2-enoyl-CoA <=> (S)-3-Hydroxyoctanoyl-CoA. (S)-3-Hydroxyoctanoyl-CoA <=> trans-Oct-2-enoyl-CoA + H2O (R04746, EC 4.2.1.17). Catalysed by enoyl-CoA hydratase: LK03_14345; 3-hydroxyacyl-CoA dehydrogenase / enoyl-CoA hydratase / 3-hydroxybutyryl-CoA epimerase / enoyl-CoA isomerase: fadB.
Step 19: (S)-3-Hydroxyoctanoyl-CoA <=> 3-Oxooctanoyl-CoA. (S)-3-Hydroxyoctanoyl-CoA + NAD+ <=> 3-Oxooctanoyl-CoA + NADH + H+ (R04745, EC 1.1.1.35). Catalysed by 3-hydroxyacyl-CoA dehydrogenase / enoyl-CoA hydratase / 3-hydroxybutyryl-CoA epimerase / enoyl-CoA isomerase: fadB.
Step 20: 3-Oxooctanoyl-CoA <=> Hexanoyl-CoA + Acetyl-CoA. Hexanoyl-CoA + Acetyl-CoA <=> CoA + 3-Oxooctanoyl-CoA (R04747, EC 2.3.1.16). Catalysed by acetyl-CoA acyltransferase: fadA.
Step 21: Hexanoyl-CoA <=> trans-Hex-2-enoyl-CoA. Hexanoyl-CoA + FAD <=> trans-Hex-2-enoyl-CoA + FADH2 (R04751, EC 1.3.8.1, 1.3.8.7, 1.3.8.8, 1.3.99.-). Catalysed by butyryl-CoA dehydrogenase: LK03_14340; acyl-CoA dehydrogenase: LK03_19155; long-chain-acyl-CoA dehydrogenase: LK03_05910; acyl-CoA dehydrogenase: fadE.
Step 22: trans-Hex-2-enoyl-CoA <=> (S)-Hydroxyhexanoyl-CoA. (S)-Hydroxyhexanoyl-CoA <=> trans-Hex-2-enoyl-CoA + H2O (R04749, EC 4.2.1.17). Catalysed by enoyl-CoA hydratase: LK03_14345; 3-hydroxyacyl-CoA dehydrogenase / enoyl-CoA hydratase / 3-hydroxybutyryl-CoA epimerase / enoyl-CoA isomerase: fadB.
Step 23: (S)-Hydroxyhexanoyl-CoA <=> 3-Oxohexanoyl-CoA. (S)-Hydroxyhexanoyl-CoA + NAD+ <=> 3-Oxohexanoyl-CoA + NADH + H+ (R04748, EC 1.1.1.35). Catalysed by 3-hydroxyacyl-CoA dehydrogenase / enoyl-CoA hydratase / 3-hydroxybutyryl-CoA epimerase / enoyl-CoA isomerase: fadB.
Step 24: 3-Oxohexanoyl-CoA <=> Butanoyl-CoA + Acetyl-CoA. Acetyl-CoA + Butanoyl-CoA <=> CoA + 3-Oxohexanoyl-CoA (R01177, EC 2.3.1.16, 2.3.1.9). Catalysed by acetyl-CoA C-acetyltransferase: LK03_08665, LK03_09680, LK03_14335; acetyl-CoA acyltransferase: fadA.
Step 25: Butanoyl-CoA <=> Crotonoyl-CoA. Butanoyl-CoA + FAD <=> FADH2 + Crotonoyl-CoA (R01175, EC 1.3.8.1, 1.3.8.7, 1.3.99.-). Catalysed by butyryl-CoA dehydrogenase: LK03_14340; acyl-CoA dehydrogenase: LK03_19155; acyl-CoA dehydrogenase: fadE.
Step 26: Crotonoyl-CoA <=> (S)-3-Hydroxybutanoyl-CoA. (S)-3-Hydroxybutanoyl-CoA <=> Crotonoyl-CoA + H2O (R03026, EC 4.2.1.17). Catalysed by enoyl-CoA hydratase: LK03_14345; 3-hydroxyacyl-CoA dehydrogenase / enoyl-CoA hydratase / 3-hydroxybutyryl-CoA epimerase / enoyl-CoA isomerase: fadB.
Step 27: (S)-3-Hydroxybutanoyl-CoA <=> Acetoacetyl-CoA. (S)-3-Hydroxybutanoyl-CoA + NAD+ <=> Acetoacetyl-CoA + NADH + H+ (R01975, EC 1.1.1.35). Catalysed by 3-hydroxyacyl-CoA dehydrogenase / enoyl-CoA hydratase / 3-hydroxybutyryl-CoA epimerase / enoyl-CoA isomerase: fadB.
Step 28: Acetoacetyl-CoA <=> Acetyl-CoA. 2 Acetyl-CoA <=> CoA + Acetoacetyl-CoA (R00238, EC 2.3.1.16, 2.3.1.9). Catalysed by acetyl-CoA C-acetyltransferase: LK03_08665, LK03_09680, LK03_14335; acetyl-CoA acyltransferase: fadA.

[Reaction sequence 3]
Step 1: Acetyl-CoA + Oxaloacetate <=> Citrate. Citrate + CoA <=> Acetyl-CoA + H2O + Oxaloacetate (R00351, EC 2.3.3.1, 2.3.3.5). Catalysed by citrate synthase: gltA (LK03_14045); 2-methylcitrate synthase: LK03_13675.
Step 2: Citrate <=> Isocitrate. Citrate <=> cis-Aconitate + H2O (R01325, EC 4.2.1.3). Catalysed by aconitate hydratase: LK03_20325; aconitate hydratase 2 / 2-methylisocitrate dehydratase: LK03_19895. Then: Isocitrate <=> cis-Aconitate + H2O (R01900, EC 4.2.1.3). Catalysed by aconitate hydratase: LK03_20325; aconitate hydratase 2 / 2-methylisocitrate dehydratase: LK03_19895. Alternatively: Citrate <=> Isocitrate (R01324, EC 4.2.1.3). Catalysed by aconitate hydratase: LK03_20325; aconitate hydratase 2 / 2-methylisocitrate dehydratase: LK03_19895.
Step 3: Isocitrate <=> 2-Oxoglutarate. Isocitrate + NADP+ <=> Oxalosuccinate + NADPH + H+ (R01899, EC 1.1.1.42). Catalysed by isocitrate dehydrogenase: LK03_19630. Then: Oxalosuccinate <=> 2-Oxoglutarate + CO2 (R00268, EC 1.1.1.42). Catalysed by isocitrate dehydrogenase: LK03_19630. Alternatively: Isocitrate + NADP+ <=> 2-Oxoglutarate + CO2 + NADPH + H+ (R00267, EC 1.1.1.42). Catalysed by isocitrate dehydrogenase: LK03_19630.
Step 4: 2-Oxoglutarate + Enzyme N6-(lipoyl)lysine => [Dihydrolipoyllysine-residue succinyltransferase] S-succinyldihydrolipoyllysine. 2-Oxoglutarate + Thiamin diphosphate <=> 3-Carboxy-1-hydroxypropyl-ThPP + CO2 (R00621, EC 1.2.4.2). Catalysed by 2-oxoglutarate dehydrogenase E1 component: LK03_14070. Then: 3-Carboxy-1-hydroxypropyl-ThPP + Enzyme N6-(lipoyl)lysine <=> [Dihydrolipoyllysine-residue succinyltransferase] S-succinyldihydrolipoyllysine + Thiamin diphosphate (R03316, EC 1.2.4.2). Catalysed by 2-oxoglutarate dehydrogenase E1 component: LK03_14070. Alternatively: 2-Oxoglutarate + Enzyme N6-(lipoyl)lysine <=> [Dihydrolipoyllysine-residue succinyltransferase] S-succinyldihydrolipoyllysine + CO2 (R01700, EC 1.2.4.2). Catalysed by 2-oxoglutarate dehydrogenase E1 component: LK03_14070.
Step 5: [Dihydrolipoyllysine-residue succinyltransferase] S-succinyldihydrolipoyllysine => Succinyl-CoA + Enzyme N6-(dihydrolipoyl)lysine. Succinyl-CoA + Enzyme N6-(dihydrolipoyl)lysine <=> CoA + [Dihydrolipoyllysine-residue succinyltransferase] S-succinyldihydrolipoyllysine (R02570, EC 2.3.1.61). Catalysed by 2-oxoglutarate dehydrogenase E2 component (dihydrolipoamide succinyltransferase): LK03_14075.
Step 6: Enzyme N6-(dihydrolipoyl)lysine <=> Enzyme N6-(lipoyl)lysine. Enzyme N6-(dihydrolipoyl)lysine + NAD+ <=> Enzyme N6-(lipoyl)lysine + NADH + H+ (R07618, EC 1.8.1.4). Catalysed by dihydrolipoyl dehydrogenase: LK03_12385, LK03_14080.
Step 7: Succinyl-CoA <=> Succinate. ATP + Succinate + CoA <=> ADP + Orthophosphate + Succinyl-CoA (R00405, EC 6.2.1.5). Catalysed by succinyl-CoA synthetase alpha subunit: LK03_14090; succinyl-CoA synthetase beta subunit: sucC (LK03_14085). Alternatively: Succinyl-CoA + Acetate <=> Acetyl-CoA + Succinate (R10343, EC 2.8.3.18). Catalysed by succinyl-CoA:acetate CoA-transferase: LK03_06710.
Step 8: Succinate <=> Fumarate. Quinone + Succinate <=> Hydroquinone + Fumarate (R02164, EC 1.3.5.1). Catalysed by succinate dehydrogenase flavoprotein subunit: sdhA (LK03_14060); succinate dehydrogenase iron-sulfur subunit: sdhB (LK03_14065); succinate dehydrogenase cytochrome b subunit: LK03_14050; succinate dehydrogenase membrane anchor subunit: LK03_14055.
Step 9: Fumarate <=> (S)-Malate. (S)-Malate <=> Fumarate + H2O (R01082, EC 4.2.1.2). Catalysed by fumarate hydratase, class I: LK03_01375; fumarate hydratase, class II: aspA (LK03_01665), LK03_21600.
Step 10: (S)-Malate <=> Oxaloacetate. (S)-Malate + Quinone <=> Oxaloacetate + Hydroquinone (R00361, EC 1.1.5.4). Catalysed by malate dehydrogenase (quinone): LK03_09405, LK03_12010, LK03_17215.

[Reaction sequence 4]
Step 1: 5-Phospho-alpha-D-ribose 1-diphosphate + L-Glutamine <=> 5-Phosphoribosylamine. 5-Phosphoribosylamine + Diphosphate + L-Glutamate <=> L-Glutamine + 5-Phospho-alpha-D-ribose 1-diphosphate + H2O (R01072, EC 2.4.2.14). Catalysed by amidophosphoribosyltransferase: LK03_20720.
Step 2: 5-Phosphoribosylamine <=> 5'-Phosphoribosylglycinamide. ATP + 5-Phosphoribosylamine + Glycine <=> ADP + Orthophosphate + 5'-Phosphoribosylglycinamide (R04144, EC 6.3.4.13). Catalysed by phosphoribosylamine---glycine ligase: LK03_08520.
Step 3: 5'-Phosphoribosylglycinamide <=> 5'-Phosphoribosyl-N-formylglycinamide. 10-Formyltetrahydrofolate + 5'-Phosphoribosylglycinamide <=> Tetrahydrofolate + 5'-Phosphoribosyl-N-formylglycinamide (R04325, EC 2.1.2.2). Catalysed by phosphoribosylglycinamide formyltransferase 1: LK03_00025, LK03_21870. Alternatively: Formate + ATP + 5'-Phosphoribosylglycinamide <=> ADP + Orthophosphate + 5'-Phosphoribosyl-N-formylglycinamide (R06974, EC 6.3.1.21). Catalysed by phosphoribosylglycinamide formyltransferase 2: purT (LK03_01115).
Step 4: 5'-Phosphoribosyl-N-formylglycinamide <=> 2-(Formamido)-N1-(5'-phosphoribosyl)acetamidine. ATP + 5'-Phosphoribosyl-N-formylglycinamide + L-Glutamine + H2O <=> ADP + Orthophosphate + 2-(Formamido)-N1-(5'-phosphoribosyl)acetamidine + L-Glutamate (R04463, EC 6.3.5.3). Catalysed by phosphoribosylformylglycinamidine synthase: LK03_01190.
Step 5: 2-(Formamido)-N1-(5'-phosphoribosyl)acetamidine <=> Aminoimidazole ribotide. ATP + 2-(Formamido)-N1-(5'-phosphoribosyl)acetamidine <=> ADP + Orthophosphate + Aminoimidazole ribotide (R04208, EC 6.3.3.1). Catalysed by phosphoribosylformylglycinamidine cyclo-ligase: LK03_21865.
Step 6: Aminoimidazole ribotide <=> 5-Carboxyamino-1-(5-phospho-D-ribosyl)imidazole. ATP + Aminoimidazole ribotide + HCO3- <=> ADP + Orthophosphate + 5-Carboxyamino-1-(5-phospho-D-ribosyl)imidazole (R07404, EC 6.3.4.18). Catalysed by 5-(carboxyamino)imidazole ribonucleotide synthase: LK03_05725.
Step 7: 5-Carboxyamino-1-(5-phospho-D-ribosyl)imidazole <=> 1-(5-Phospho-D-ribosyl)-5-amino-4-imidazolecarboxylate (R07405, EC 5.4.99.18). Catalysed by 5-(carboxyamino)imidazole ribonucleotide mutase: LK03_05730.
Step 8: 1-(5-Phospho-D-ribosyl)-5-amino-4-imidazolecarboxylate <=> 1-(5'-Phosphoribosyl)-5-amino-4-(N-succinocarboxamide)-imidazole. ATP + 1-(5-Phospho-D-ribosyl)-5-amino-4-imidazolecarboxylate + L-Aspartate <=> ADP + Orthophosphate + 1-(5'-Phosphoribosyl)-5-amino-4-(N-succinocarboxamide)-imidazole (R04591, EC 6.3.2.6). Catalysed by phosphoribosylaminoimidazole-succinocarboxamide synthase: LK03_11620.
Step 9: 1-(5'-Phosphoribosyl)-5-amino-4-(N-succinocarboxamide)-imidazole <=> 1-(5'-Phosphoribosyl)-5-amino-4-imidazolecarboxamide. 1-(5'-Phosphoribosyl)-5-amino-4-(N-succinocarboxamide)-imidazole <=> Fumarate + 1-(5'-Phosphoribosyl)-5-amino-4-imidazolecarboxamide (R04559, EC 4.3.2.2). Catalysed by adenylosuccinate lyase: LK03_19650.
Step 10: 1-(5'-Phosphoribosyl)-5-amino-4-imidazolecarboxamide <=> 1-(5'-Phosphoribosyl)-5-formamido-4-imidazolecarboxamide. 10-Formyltetrahydrofolate + 1-(5'-Phosphoribosyl)-5-amino-4-imidazolecarboxamide <=> Tetrahydrofolate + 1-(5'-Phosphoribosyl)-5-formamido-4-imidazolecarboxamide (R04560, EC 2.1.2.3). Catalysed by phosphoribosylaminoimidazolecarboxamide formyltransferase / IMP cyclohydrolase: purH (LK03_08525).
Step 11: 1-(5'-Phosphoribosyl)-5-formamido-4-imidazolecarboxamide <=> IMP. IMP + H2O <=> 1-(5'-Phosphoribosyl)-5-formamido-4-imidazolecarboxamide (R01127, EC 3.5.4.10). Catalysed by phosphoribosylaminoimidazolecarboxamide formyltransferase / IMP cyclohydrolase: purH.

[Reaction sequence 5]
Step 1: beta-D-Glucose 6-phosphate <=> D-Glucono-1,5-lactone 6-phosphate. beta-D-Glucose 6-phosphate + NADP+ <=> D-Glucono-1,5-lactone 6-phosphate + NADPH + H+ (R02736, EC 1.1.1.363, 1.1.1.49). Catalysed by glucose-6-phosphate 1-dehydrogenase: LK03_05775, LK03_10395, LK03_14630. Alternatively: beta-D-Glucose 6-phosphate + NAD+ <=> D-Glucono-1,5-lactone 6-phosphate + NADH + H+ (R10907, EC 1.1.1.363). Catalysed by glucose-6-phosphate 1-dehydrogenase: LK03_05775, LK03_10395, LK03_14630.
Step 2: D-Glucono-1,5-lactone 6-phosphate <=> 6-Phospho-D-gluconate. D-Glucono-1,5-lactone 6-phosphate + H2O <=> 6-Phospho-D-gluconate (R02035, EC 3.1.1.31). Catalysed by 6-phosphogluconolactonase: LK03_10400.
Step 3: 6-Phospho-D-gluconate <=> D-Ribulose 5-phosphate. 6-Phospho-D-gluconate + NADP+ <=> D-Ribulose 5-phosphate + CO2 + NADPH + H+ (R01528, EC 1.1.1.44). Catalysed by 6-phosphogluconate dehydrogenase: LK03_14625. Alternatively: 6-Phospho-D-gluconate + NAD+ <=> D-Ribulose 5-phosphate + CO2 + NADH + H+ (R10221, EC 1.1.1.343). Catalysed by 6-phosphogluconate dehydrogenase: LK03_14625.
Step 4: D-Ribulose 5-phosphate <=> D-Xylulose 5-phosphate (R01529, EC 5.1.3.1). Catalysed by ribulose-phosphate 3-epimerase: LK03_07535.
Step 5: From the product of step 3: D-Ribulose 5-phosphate <=> D-Ribose 5-phosphate. D-Ribose 5-phosphate <=> D-Ribulose 5-phosphate (R01056, EC 5.3.1.6). Catalysed by ribose 5-phosphate isomerase A: LK03_04895.
Step 6: D-Ribose 5-phosphate + D-Xylulose 5-phosphate <=> Sedoheptulose 7-phosphate + D-Glyceraldehyde 3-phosphate. Sedoheptulose 7-phosphate + D-Glyceraldehyde 3-phosphate <=> D-Ribose 5-phosphate + D-Xylulose 5-phosphate (R01641, EC 2.2.1.1). Catalysed by transketolase: LK03_03505, LK03_21370.
Step 7: Sedoheptulose 7-phosphate + D-Glyceraldehyde 3-phosphate <=> D-Erythrose 4-phosphate + D-Fructose 6-phosphate (R08575, EC 2.2.1.2). Catalysed by transaldolase: LK03_13790.
Step 8: D-Erythrose 4-phosphate + D-Xylulose 5-phosphate <=> D-Fructose 6-phosphate + D-Glyceraldehyde 3-phosphate. D-Fructose 6-phosphate + D-Glyceraldehyde 3-phosphate <=> D-Erythrose 4-phosphate + D-Xylulose 5-phosphate (R01067, EC 2.2.1.1). Catalysed by transketolase: LK03_03505, LK03_21370.
Step 9: D-Fructose 6-phosphate <=> alpha-D-Glucose 6-phosphate. alpha-D-Glucose 6-phosphate <=> D-Fructose 6-phosphate (R13199, EC 5.3.1.9). Catalysed by glucose-6-phosphate isomerase: LK03_02540.
Step 10: alpha-D-Glucose 6-phosphate <=> beta-D-Glucose 6-phosphate (R02739, EC 5.1.3.15, 5.3.1.9). Catalysed by glucose-6-phosphate 1-epimerase: LK03_05710; glucose-6-phosphate isomerase: LK03_02540.

[Reaction sequence 6]
Step 1: Pyruvate <=> (S)-2-Acetolactate. (S)-2-Acetolactate + CO2 <=> 2 Pyruvate (R00226, EC 2.2.1.6). Catalysed by acetolactate synthase I/II/III large subunit: LK03_00430, LK03_02435, LK03_20530; acetolactate synthase I/III small subunit: ilvH (LK03_02430).
Step 2: (S)-2-Acetolactate <=> 3-Hydroxy-3-methyl-2-oxobutanoic acid (R05071, EC 1.1.1.86). Catalysed by ketol-acid reductoisomerase: LK03_02425.
Step 3: 3-Hydroxy-3-methyl-2-oxobutanoic acid => (R)-2,3-Dihydroxy-3-methylbutanoate. (R)-2,3-Dihydroxy-3-methylbutanoate + NADP+ <=> 3-Hydroxy-3-methyl-2-oxobutanoic acid + NADPH + H+ (R04440, EC 1.1.1.86). Catalysed by ketol-acid reductoisomerase: LK03_02425.
* Alternative to steps 2-3: (S)-2-Acetolactate => (R)-2,3-Dihydroxy-3-methylbutanoate. (R)-2,3-Dihydroxy-3-methylbutanoate + NADP+ <=> (S)-2-Acetolactate + NADPH + H+ (R04439, EC 1.1.1.86). Catalysed by ketol-acid reductoisomerase: LK03_02425.
Step 4: (R)-2,3-Dihydroxy-3-methylbutanoate <=> 3-Methyl-2-oxobutanoic acid. (R)-2,3-Dihydroxy-3-methylbutanoate <=> 3-Methyl-2-oxobutanoic acid + H2O (R04441, EC 4.2.1.9). Catalysed by dihydroxy-acid dehydratase: LK03_04540.
Step 5: 3-Methyl-2-oxobutanoic acid <=> L-Valine. L-Valine + 2-Oxoglutarate <=> 3-Methyl-2-oxobutanoic acid + L-Glutamate (R01214, EC 2.6.1.42). Catalysed by branched-chain amino acid aminotransferase: LK03_16605.
Step 6: New starting compound: 2-Oxobutanoate <=> (S)-2-Aceto-2-hydroxybutanoate. Pyruvate + 2-Oxobutanoate <=> (S)-2-Aceto-2-hydroxybutanoate + CO2 (R08648, EC 2.2.1.6). Catalysed by acetolactate synthase I/II/III large subunit: LK03_00430, LK03_02435, LK03_20530; acetolactate synthase I/III small subunit: ilvH.
Step 7: (S)-2-Aceto-2-hydroxybutanoate <=> (R)-3-Hydroxy-3-methyl-2-oxopentanoate (R05069, EC 1.1.1.86). Catalysed by ketol-acid reductoisomerase: LK03_02425.
Step 8: (R)-3-Hydroxy-3-methyl-2-oxopentanoate => (R)-2,3-Dihydroxy-3-methylpentanoate. (R)-2,3-Dihydroxy-3-methylpentanoate + NADP+ <=> (R)-3-Hydroxy-3-methyl-2-oxopentanoate + NADPH + H+ (R05068, EC 1.1.1.86). Catalysed by ketol-acid reductoisomerase: LK03_02425.
Step 9: (R)-2,3-Dihydroxy-3-methylpentanoate <=> (S)-3-Methyl-2-oxopentanoic acid. (R)-2,3-Dihydroxy-3-methylpentanoate <=> (S)-3-Methyl-2-oxopentanoic acid + H2O (R05070, EC 4.2.1.9). Catalysed by dihydroxy-acid dehydratase: LK03_04540.
Step 10: (S)-3-Methyl-2-oxopentanoic acid <=> L-Isoleucine. L-Isoleucine + 2-Oxoglutarate <=> (S)-3-Methyl-2-oxopentanoic acid + L-Glutamate (R02199, EC 2.6.1.42). Catalysed by branched-chain amino acid aminotransferase: LK03_16605.

[Reaction sequence 7]
Step 1: L-Glutamate <=> L-Glutamyl-tRNA(Glu). tRNA(Glu) + L-Glutamate + ATP <=> L-Glutamyl-tRNA(Glu) + Diphosphate + AMP (R05578, EC 6.1.1.17). Catalysed by glutamyl-tRNA synthetase: LK03_20845.
Step 2: L-Glutamyl-tRNA(Glu) <=> (S)-4-Amino-5-oxopentanoate. L-Glutamyl-tRNA(Glu) + NADPH + H+ <=> (S)-4-Amino-5-oxopentanoate + tRNA(Glu) + NADP+ (R04109, EC 1.2.1.70). Catalysed by glutamyl-tRNA reductase: LK03_09315.
Step 3: (S)-4-Amino-5-oxopentanoate <=> 5-Aminolevulinate. 5-Aminolevulinate <=> (S)-4-Amino-5-oxopentanoate (R02272, EC 5.4.3.8). Catalysed by glutamate-1-semialdehyde 2,1-aminomutase: LK03_08350.
Step 4: 5-Aminolevulinate <=> Porphobilinogen. 2 5-Aminolevulinate <=> Porphobilinogen + 2 H2O (R00036, EC 4.2.1.24). Catalysed by porphobilinogen synthase: LK03_05295.

This pathway is Metabolic pathways - Pseudomonas cremoricolorata.
KEGG pathway psw01100
Class: Pathway map
